The Consensus Genome-Scale Metabolic Model of Yeast (hongzhonglu/digital_cell_course): Terpenoid backbone biosynthesis
Organism: Saccharomyces cerevisiae S288C
34 reactions and 14 genes.

1. CAAX farnesyltransferase (r_0249), EC 2.5.1.58
   4-hydroxybenzoate + nonaprenyl diphosphate -> diphosphate + nonaprenyl 4-hydroxybenzoate  (cytoplasm)
   Genes: RAM1 and RAM2
   Evidence: PMID 1763050
   KEGG R07273; MetaNetX MNXR110956
   Note: model.S(601,221) curated (PR #222) | rxnDirection curated (PR #227)

2. cis-prenyltransferase step 01 (r_0281), EC 2.5.1.87
   farnesyl diphosphate + isopentenyl diphosphate -> diphosphate + geranylgeranyl diphosphate  (lipid particle)
   Genes: RER2 or SRT1
   Evidence: PMID 12702274
   KEGG R02061; MetaNetX MNXR99650

3. cis-prenyltransferase step 02 (r_0282), EC 2.5.1.87
   geranylgeranyl diphosphate + isopentenyl diphosphate -> diphosphate + pentaprenyl diphosphate  (lipid particle)
   Genes: RER2 or SRT1
   Evidence: PMID 12702274
   KEGG R07475; MetaNetX MNXR100137

4. cis-prenyltransferase step 03 (r_0283), EC 2.5.1.87
   isopentenyl diphosphate + pentaprenyl diphosphate -> diphosphate + hexaprenyl diphosphate  (lipid particle)
   Genes: RER2 or SRT1
   Evidence: PMID 12702274
   KEGG R05613; MetaNetX MNXR103150

5. cis-prenyltransferase step 04 (r_0284), EC 2.5.1.87
   hexaprenyl diphosphate + isopentenyl diphosphate -> diphosphate + heptaprenyl diphosphate  (lipid particle)
   Genes: RER2 or SRT1
   Evidence: PMID 12702274
   KEGG R05612; MetaNetX MNXR100621

6. cis-prenyltransferase step 05 (r_0285), EC 2.5.1.87
   heptaprenyl diphosphate + isopentenyl diphosphate -> diphosphate + octaprenyl diphosphate  (lipid particle)
   Genes: RER2 or SRT1
   Evidence: PMID 12702274
   KEGG R05611; MetaNetX MNXR109713

7. cis-prenyltransferase step 06 (r_0286), EC 2.5.1.87
   isopentenyl diphosphate + octaprenyl diphosphate -> diphosphate + nonaprenyl diphosphate  (lipid particle)
   Genes: RER2 or SRT1
   Evidence: PMID 12702274
   KEGG R07267; MetaNetX MNXR110950

8. cis-prenyltransferase step 07 (r_0287), EC 2.5.1.87
   isopentenyl diphosphate + nonaprenyl diphosphate -> decaprenyl diphosphate + diphosphate  (lipid particle)
   Genes: RER2 or SRT1
   Evidence: PMID 12702274
   KEGG R08747; MetaNetX MNXR112246

9. cis-prenyltransferase step 08 (r_0288), EC 2.5.1.87
   decaprenyl diphosphate + isopentenyl diphosphate -> diphosphate + undecaprenyl diphosphate  (lipid particle)
   Genes: RER2 or SRT1
   Evidence: PMID 12702274
   MetaNetX MNXR105052

10. cis-prenyltransferase step 09 (r_0289), EC 2.5.1.87
   isopentenyl diphosphate + undecaprenyl diphosphate -> diphosphate + dodecaprenyl diphosphate  (lipid particle)
   Genes: RER2 or SRT1
   Evidence: PMID 12702274

11. cis-prenyltransferase step 10 (r_0290), EC 2.5.1.87
   dodecaprenyl diphosphate + isopentenyl diphosphate -> diphosphate + tridecaprenyl diphosphate  (lipid particle)
   Genes: RER2 or SRT1
   Evidence: PMID 12702274

12. cis-prenyltransferase step 11 (r_0291), EC 2.5.1.87
   isopentenyl diphosphate + tridecaprenyl diphosphate -> diphosphate + tetradecaprenyl diphosphate  (lipid particle)
   Genes: RER2 or SRT1
   Evidence: PMID 12702274

13. cis-prenyltransferase step 12 (r_0292), EC 2.5.1.87
   isopentenyl diphosphate + tetradecaprenyl diphosphate -> diphosphate + pentadecaprenyl diphosphate  (lipid particle)
   Genes: RER2 or SRT1
   Evidence: PMID 12702274

14. cis-prenyltransferase step 13 (r_0293), EC 2.5.1.87
   isopentenyl diphosphate + pentadecaprenyl diphosphate -> diphosphate + hexadecaprenyl diphosphate  (lipid particle)
   Genes: RER2 or SRT1
   Evidence: PMID 12702274

15. cis-prenyltransferase step 14 (r_0294), EC 2.5.1.87
   hexadecaprenyl diphosphate + isopentenyl diphosphate <-> diphosphate + heptadecaprenyl diphosphate  (lipid particle)
   Genes: RER2 or SRT1
   Evidence: PMID 12702274

16. cis-prenyltransferase step 15 (r_0295), EC 2.5.1.87
   heptadecaprenyl diphosphate + isopentenyl diphosphate <-> diphosphate + octadecaprenyl diphosphate  (lipid particle)
   Genes: RER2 or SRT1
   Evidence: PMID 12702274

17. cis-prenyltransferase step 16 (r_0296), EC 2.5.1.87
   isopentenyl diphosphate + octadecaprenyl diphosphate -> diphosphate + nonadecaprenyl diphosphate  (lipid particle)
   Genes: RER2 or SRT1
   Evidence: PMID 12702274

18. cis-prenyltransferase step 17 (r_0297), EC 2.5.1.87
   isopentenyl diphosphate + nonadecaprenyl diphosphate -> diphosphate + icosaprenyl diphosphate  (lipid particle)
   Genes: RER2 or SRT1
   Evidence: PMID 12702274

19. cis-prenyltransferase step 18 (r_0298), EC 2.5.1.87
   icosaprenyl diphosphate + isopentenyl diphosphate -> diphosphate + henicosaprenyl diphosphate  (lipid particle)
   Genes: RER2 or SRT1
   Evidence: PMID 12702274

20. cis-prenyltransferase step 19 (r_0299), EC 2.5.1.87
   henicosaprenyl diphosphate + isopentenyl diphosphate -> diphosphate + docosaprenyl diphosphate  (lipid particle)
   Genes: RER2 or SRT1
   Evidence: PMID 12702274

21. hydroxymethylglutaryl CoA synthase (r_0559), EC 2.3.3.10
   acetoacetyl-CoA + acetyl-CoA + H2O -> 3-hydroxy-3-methylglutaryl-CoA + CoA + H+  (cytoplasm)
   Genes: ERG13
   KEGG R01978; MetaNetX MNXR107257
   Note: alternative MetaNetX ID MNXR100660 (PR #220)

22. hydroxymethylglutaryl CoA reductase (r_0558), EC 1.1.1.34
   3-hydroxy-3-methylglutaryl-CoA + 2 H+ + 2 NADPH -> (R)-mevalonate + CoA + 2 NADP(+)  (cytoplasm)
   Genes: HMG2 or HMG1
   KEGG R02082; MetaNetX MNXR107304
   Note: alternative MetaNetX ID MNXR100659 (PR #220)

23. mevalonate kinase (atp) (r_0735), EC 2.7.1.36
   (R)-mevalonate + ATP -> (R)-5-phosphomevalonic acid + ADP + H+  (cytoplasm)
   Genes: ERG12
   KEGG R02245; MetaNetX MNXR101495

24. phosphomevalonate kinase (r_0904), EC 2.7.4.2
   (R)-5-phosphomevalonic acid + ATP -> (R)-5-diphosphomevalonic acid + ADP  (cytoplasm)
   Genes: ERG8
   KEGG R03245; MetaNetX MNXR103043

25. mevalonate pyrophoshate decarboxylase (r_0739), EC 4.1.1.33
   (R)-5-diphosphomevalonic acid + ATP -> ADP + CO2 + isopentenyl diphosphate + phosphate  (cytoplasm)
   Genes: MVD1
   KEGG R01121; MetaNetX MNXR97776

26. dimethylallyltranstransferase (r_0355), EC 2.5.1.1, 2.5.1.10
   isopentenyl diphosphate + prenyl diphosphate(3-) -> diphosphate + geranyl diphosphate  (cytoplasm)
   Genes: ERG20
   KEGG R01658; MetaNetX MNXR97512

27. geranyltranstransferase (r_0462), EC 2.5.1.1, 2.5.1.10
   geranyl diphosphate + isopentenyl diphosphate -> farnesyl diphosphate + diphosphate  (cytoplasm)
   Genes: ERG20
   KEGG R02003; MetaNetX MNXR99634

28. isopentenyl-diphosphate D-isomerase (r_0667), EC 5.3.3.2
   isopentenyl diphosphate <-> prenyl diphosphate(3-)  (cytoplasm)
   Genes: IDI1
   KEGG R01123; MetaNetX MNXR100796

29. mevalonate kinase (ctp) (r_0736), EC 2.7.1.36
   (R)-mevalonate + CTP -> (R)-5-phosphomevalonic acid + CDP + H+  (cytoplasm)
   Genes: ERG12
   MetaNetX MNXR101496

30. mevalonate kinase (gtp) (r_0737), EC 2.7.1.36
   (R)-mevalonate + GTP -> (R)-5-phosphomevalonic acid + GDP + H+  (cytoplasm)
   Genes: ERG12
   MetaNetX MNXR101497

31. mevalonate kinase (UTP) (r_0738), EC 2.7.1.36
   (R)-mevalonate + UTP -> (R)-5-phosphomevalonic acid + H+ + UDP  (cytoplasm)
   Genes: ERG12
   MetaNetX MNXR101498

32. hydroxymethylglutaryl CoA synthase (r_0560), EC 2.3.3.10
   acetoacetyl-CoA + acetyl-CoA + H2O -> 3-hydroxy-3-methylglutaryl-CoA + CoA + H+  (mitochondrion)
   Genes: ERG13
   KEGG R01978; MetaNetX MNXR107257

33. trans-pentaprenyltranstransferase (r_1047), EC 2.5.1.-
   isopentenyl diphosphate + pentaprenyl diphosphate -> diphosphate + hexaprenyl diphosphate  (mitochondrion)
   Genes: COQ1
   Evidence: PMID 2198286
   KEGG R05613; MetaNetX MNXR103150

34. S-Adenosyl-L-methionine:protein-C-terminal-S-farnesyl-L-cysteine O-methyltransferase (r_4233), EC 2.1.1.100
   S-adenosyl-L-methionine + Protein C-terminal S-farnesyl-L-cysteine <-> S-adenosyl-L-homocysteine + Protein C-terminal S-farnesyl-L-cysteine methyl ester  (cytoplasm)
   Genes: STE14
   KEGG R04496; MetaNetX MNXR108926
   Note: added after new annotation (PR #142)